Metabolic pathways - Methylobacterium indicum (part 6 of 9)
KEGG pathway mind01100
Organism: Methylobacterium indicum (Prokaryotes > Bacteria > Alphaproteobacteria > Methylobacterium)
Derived from the reference map by orthology, which does not show that the pathway is active here.

Further reactions
D-Ribulose 1-phosphate <=> Glycerone phosphate. D-Ribulose 1-phosphate <=> Glycerone phosphate + Glycolaldehyde (R12696, EC 4.1.2.17). Catalysed by L-fuculose-phosphate aldolase: mvi_39490.
Demethylmenaquinol <=> Menaquinol. Demethylmenaquinol + S-Adenosyl-L-methionine <=> Menaquinol + S-Adenosyl-L-homocysteine (R09736, EC 2.1.1.163). Catalysed by demethylmenaquinone methyltransferase / 2-methoxy-6-polyprenyl-1,4-benzoquinol methylase: ubiE.
D-Xylulose <=> D-Xylulose 5-phosphate. ATP + D-Xylulose <=> ADP + D-Xylulose 5-phosphate (R01639, EC 2.7.1.17). Catalysed by xylulokinase: mvi_53580.
trans-Cinnamate <=> cis-3-(3-Carboxyethenyl)-3,5-cyclohexadiene-1,2-diol. trans-Cinnamate + Oxygen + NADH + H+ <=> cis-3-(3-Carboxyethenyl)-3,5-cyclohexadiene-1,2-diol + NAD+ (R06783, EC 1.14.12.19). Catalysed by 3-phenylpropionate/trans-cinnamate dioxygenase ferredoxin reductase component: mvi_24900.
trans-3-Hydroxycinnamate <=> trans-2,3-Dihydroxycinnamate. trans-3-Hydroxycinnamate + Oxygen + NADH + H+ <=> trans-2,3-Dihydroxycinnamate + H2O + NAD+ (R06787, EC 1.14.13.127). Catalysed by 3-(3-hydroxy-phenyl)propionate hydroxylase: mvi_54210.
Coproporphyrin III <=> Fe-coproporphyrin III. Fe-coproporphyrin III + 2 H+ <=> Coproporphyrin III + Fe2+ (R11329, EC 4.99.1.9). Catalysed by protoporphyrin/coproporphyrin ferrochelatase: hemH.
L-Formylkynurenine <=> L-Kynurenine. L-Formylkynurenine + H2O <=> Formate + L-Kynurenine (R01959, EC 3.5.1.9). Catalysed by arylformamidase: mvi_06410, mvi_24540.
(Z)-But-2-ene-1,2,3-tricarboxylate <=> (2S,3R)-3-Hydroxybutane-1,2,3-tricarboxylate. (2S,3R)-3-Hydroxybutane-1,2,3-tricarboxylate <=> (Z)-But-2-ene-1,2,3-tricarboxylate + H2O (R04425, EC 4.2.1.99). Catalysed by aconitate hydratase A / 2-methylisocitrate dehydratase: mvi_46250.
L-Galactose <=> L-Galactono-1,4-lactone. L-Galactose + NAD+ <=> L-Galactono-1,4-lactone + NADH + H+ (R07675, EC 1.1.1.122). Catalysed by D-threo-aldose 1-dehydrogenase: fdh (mvi_23810).
Oxaloacetate <=> L-Aspartate. L-Aspartate + 2-Oxoglutarate <=> Oxaloacetate + L-Glutamate (R00355, EC 2.6.1.1). Catalysed by aspartate aminotransferase: aatA.
CO2 <=> Formylmethanofuran. Formylmethanofuran + 2 Oxidized ferredoxin + H2O <=> Methanofuran + 2 Reduced ferredoxin + CO2 + 2 H+ (R03015, EC 1.2.7.12). Catalysed by formylmethanofuran dehydrogenase subunit A: mvi_45850; formylmethanofuran dehydrogenase subunit B: mvi_45860; formylmethanofuran dehydrogenase subunit C: mvi_45830.
Formylmethanofuran <=> 5-Formyl-5,6,7,8-tetrahydromethanopterin. Formylmethanofuran + 5,6,7,8-Tetrahydromethanopterin <=> Methanofuran + 5-Formyl-5,6,7,8-tetrahydromethanopterin (R03390, EC 2.3.1.101). Catalysed by formylmethanofuran--tetrahydromethanopterin N-formyltransferase: ffsA (mvi_45840).
5-Formyl-5,6,7,8-tetrahydromethanopterin <=> 5,10-Methenyltetrahydromethanopterin. 5,10-Methenyltetrahydromethanopterin + H2O <=> 5-Formyl-5,6,7,8-tetrahydromethanopterin + H+ (R03464, EC 3.5.4.27). Catalysed by methenyltetrahydromethanopterin cyclohydrolase: mch (mvi_45910).
Glycine <=> 5-Aminolevulinate. Succinyl-CoA + Glycine <=> 5-Aminolevulinate + CoA + CO2 (R00830, EC 2.3.1.37). Catalysed by 5-aminolevulinate synthase: hemA_1 (mvi_09290), hemA_2 (mvi_14240).
Sirohydrochlorin <=> Siroheme. Siroheme + 2 H+ <=> Fe2+ + Sirohydrochlorin (R02864, EC 4.99.1.4). Catalysed by uroporphyrin-III C-methyltransferase / precorrin-2 dehydrogenase / sirohydrochlorin ferrochelatase: cysG.
N-Acetyl-L-citrulline <=> L-Citrulline. N-Acetyl-L-citrulline + H2O <=> Acetate + L-Citrulline (R09107, EC 3.5.1.16). Catalysed by acetylornithine deacetylase: mvi_05640, mvi_07570, mvi_32930, mvi_38040.
Anthraniloyl-CoA <=> 2-Methylquinolin-4-ol. Anthraniloyl-CoA + 2 Malonyl-CoA <=> 2-Methylquinolin-4-ol + 3 CO2 + 3 CoA (R12049, EC 2.3.1.-). Catalysed by acyl carrier protein: acpP_1 (mvi_34200), mvi_46710.
Indoleglycerol phosphate <=> Indole. Indoleglycerol phosphate <=> Indole + D-Glyceraldehyde 3-phosphate (R02340, EC 4.2.1.20). Catalysed by tryptophan synthase alpha chain: trpA; tryptophan synthase beta chain: trpB.
Acetate <=> Acetyl-CoA. ATP + Acetate + CoA <=> AMP + Diphosphate + Acetyl-CoA (R00235, EC 6.2.1.1). Catalysed by acetyl-CoA synthetase: mvi_36140, acsA (mvi_50980), mvi_54810.
L-Gulonate <=> L-Gulono-1,4-lactone. L-Gulono-1,4-lactone + H2O <=> L-Gulonate (R02933, EC 3.1.1.17). Catalysed by gluconolactonase: mvi_01470, mvi_07250, gnl (mvi_07530), GNL (mvi_22420), mvi_24100, mvi_46080.
5,10-Methylenetetrahydrofolate <=> 5-Methyltetrahydrofolate. 5-Methyltetrahydrofolate + NAD+ <=> 5,10-Methylenetetrahydrofolate + NADH + H+ (R07168, EC 1.5.1.54). Catalysed by methylenetetrahydrofolate reductase (NADH): metF (mvi_38600).
L-Tryptophan <=> Tryptamine. L-Tryptophan <=> Tryptamine + CO2 (R00685, EC 4.1.1.105, 4.1.1.28). Catalysed by aromatic-L-amino-acid/L-tryptophan decarboxylase: mvi_36360.
2-trans,6-trans-Farnesal <=> Farnesoic acid. 2-trans,6-trans-Farnesal + NAD+ + H2O <=> Farnesoic acid + NADH + H+ (R08146, EC 1.2.1.3). Catalysed by aldehyde dehydrogenase (NAD+): mvi_37880, mvi_38060, mvi_56690.
(S)-Malate <=> Glyoxylate. (S)-Malate + CoA <=> Acetyl-CoA + H2O + Glyoxylate (R00472, EC 2.3.3.9). Catalysed by malate synthase: glcB (mvi_07870).
Naphthalene <=> cis-1,2-Dihydronaphthalene-1,2-diol. Naphthalene + Oxygen + NADH + H+ <=> cis-1,2-Dihydronaphthalene-1,2-diol + NAD+ (R02968, EC 1.14.12.12). Catalysed by naphthalene 1,2-dioxygenase ferredoxin component: mvi_47130.
L-Threonine <=> 2-Oxobutanoate. L-Threonine <=> 2-Oxobutanoate + Ammonia (R00996, EC 4.3.1.19). Catalysed by threonine dehydratase: mvi_16510, ilvA1.
7,8-Dihydroneopterin 3'-triphosphate <=> 6-Pyruvoyltetrahydropterin. 7,8-Dihydroneopterin 3'-triphosphate <=> 6-Pyruvoyltetrahydropterin + Triphosphate (R04286, EC 4.2.3.12). Catalysed by 6-pyruvoyltetrahydropterin/6-carboxytetrahydropterin synthase: mvi_39750.
Ammonia <=> L-Glutamine. ATP + L-Glutamate + Ammonia <=> ADP + Orthophosphate + L-Glutamine (R00253, EC 6.3.1.2). Catalysed by glutamine synthetase: glnII (mvi_05190), glnA (mvi_09490).
(2R)-3-Sulfolactate <=> 3-Sulfopyruvate. (2R)-3-Sulfolactate + NAD+ <=> 3-Sulfopyruvate + NADH + H+ (R07136, EC 1.1.1.37). Catalysed by malate dehydrogenase: mdh.
Propanoyl-CoA <=> Propenoyl-CoA. Electron-transferring flavoprotein + Propanoyl-CoA <=> Reduced electron-transferring flavoprotein + Propenoyl-CoA (R04432, EC 1.3.8.1). Catalysed by butyryl-CoA dehydrogenase: mvi_51270.
3-Oxopropanoate <=> Acetyl-CoA. 3-Oxopropanoate + CoA + NAD+ <=> Acetyl-CoA + CO2 + NADH + H+ (R00705, EC 1.2.1.18, 1.2.1.27). Catalysed by malonate-semialdehyde dehydrogenase (acetylating) / methylmalonate-semialdehyde dehydrogenase: mmsA (mvi_04890), mvi_34550.
3-Oxopropanoate <=> Acetyl-CoA. 3-Oxopropanoate + CoA + NADP+ <=> Acetyl-CoA + CO2 + NADPH + H+ (R00706, EC 1.2.1.18). Catalysed by malonate-semialdehyde dehydrogenase (acetylating) / methylmalonate-semialdehyde dehydrogenase: mmsA, mvi_34550.
O-Phospho-L-homoserine <=> L-Threonine. O-Phospho-L-homoserine + H2O <=> L-Threonine + Orthophosphate (R01466, EC 4.2.3.1). Catalysed by threonine synthase: thrC (mvi_07460).
D-Tagaturonate <=> D-Altronate. D-Altronate + NAD+ <=> D-Tagaturonate + NADH + H+ (R02555, EC 1.1.1.58). Catalysed by tagaturonate reductase: mvi_29470.
Uracil <=> (Z)-3-Ureidoacrylate peracid. Uracil + Reduced FMN + Oxygen <=> (Z)-3-Ureidoacrylate peracid + FMN (R09936, EC 1.14.99.46). Catalysed by pyrimidine oxygenase: rutA (mvi_25510).
3-Aminopropanal <=> beta-Alanine. 3-Aminopropanal + NAD+ + H2O <=> beta-Alanine + NADH + H+ (R00904, EC 1.2.1.3). Catalysed by aldehyde dehydrogenase (NAD+): mvi_37880, mvi_38060, mvi_56690.
L-Histidine <=> Hercynine. L-Histidine + 3 S-Adenosyl-L-methionine + H+ <=> Hercynine + 3 S-Adenosyl-L-homocysteine (R01169, EC 2.1.1.44). Catalysed by L-histidine Nalpha-methyltransferase: mvi_57700.
gamma-Carotene <=> 1'-Hydroxy-gamma-carotene. gamma-Carotene + H2O <=> 1'-Hydroxy-gamma-carotene (R07516, EC 4.2.1.131). Catalysed by carotenoid 1,2-hydratase: mvi_08930.
1'-Hydroxy-1',2'-dihydro-beta,psi-caroten-4'-one <=> Thiothece-474. 1'-Hydroxy-1',2'-dihydro-beta,psi-caroten-4'-one + S-Adenosyl-L-methionine <=> Thiothece-474 + S-Adenosyl-L-homocysteine (R12753, EC 2.1.1.210). Catalysed by demethylspheroidene O-methyltransferase: mvi_08960.
1D-myo-Inositol 3-phosphate <=> myo-Inositol. 1D-myo-Inositol 3-phosphate + H2O <=> myo-Inositol + Orthophosphate (R01187, EC 3.1.3.25). Catalysed by myo-inositol-1(or 4)-monophosphatase: mvi_38390, mvi_57790, mvi_60120.
Glycerone <=> Glycerone phosphate. ATP + Glycerone <=> ADP + Glycerone phosphate (R01011, EC 2.7.1.29). Catalysed by triose/dihydroxyacetone kinase / FAD-AMP lyase (cyclizing): mvi_14850.
Agmatine <=> Putrescine. Agmatine + H2O <=> Putrescine + Urea (R01157, EC 3.5.3.11). Catalysed by agmatinase: mvi_53660.
5-Hydroxy-L-tryptophan <=> Serotonin. 5-Hydroxy-L-tryptophan <=> Serotonin + CO2 (R02701, EC 4.1.1.28). Catalysed by aromatic-L-amino-acid/L-tryptophan decarboxylase: mvi_36360.
3,4-Dihydroxy-L-phenylalanine <=> Dopamine. 3,4-Dihydroxy-L-phenylalanine <=> Dopamine + CO2 (R02080, EC 4.1.1.28). Catalysed by aromatic-L-amino-acid/L-tryptophan decarboxylase: mvi_36360.
L-Arginine <=> Guanidinoacetate. L-Arginine + Glycine <=> L-Ornithine + Guanidinoacetate (R00565, EC 2.1.4.1). Catalysed by glycine amidinotransferase: mvi_46360.
1-Acyl-sn-glycerol 3-phosphate <=> Phosphatidate. Phosphatidate + CoA <=> 1-Acyl-sn-glycerol 3-phosphate + Acyl-CoA (R02241, EC 2.3.1.51). Catalysed by 1-acyl-sn-glycerol-3-phosphate acyltransferase: plsC (mvi_32610).
(S)-1-Pyrroline-5-carboxylate <=> L-Proline. L-Proline + NAD+ <=> (S)-1-Pyrroline-5-carboxylate + NADH + H+ (R01248, EC 1.5.1.2). Catalysed by pyrroline-5-carboxylate reductase: proC.
Prephenate <=> Phenylpyruvate. Prephenate <=> Phenylpyruvate + H2O + CO2 (R01373, EC 4.2.1.51, 4.2.1.91). Catalysed by cyclohexadienyl dehydratase: pheC_1 (mvi_11840), pheC_2 (mvi_48720); prephenate dehydratase: pheA (mvi_28660).
Phenylpyruvate <=> L-Phenylalanine. L-Phenylalanine + 2-Oxoglutarate <=> Phenylpyruvate + L-Glutamate (R00694, EC 2.6.1.1, 2.6.1.9). Catalysed by aspartate aminotransferase: aatA; histidinol-phosphate aminotransferase: hisC1.
Prephenate <=> 3-(4-Hydroxyphenyl)pyruvate. Prephenate + NAD+ <=> 3-(4-Hydroxyphenyl)pyruvate + CO2 + NADH + H+ (R01728, EC 1.3.1.12). Catalysed by cyclohexadieny/prephenate dehydrogenase: tyrC (mvi_08420).
L-Arogenate <=> L-Tyrosine. L-Arogenate + NAD+ <=> L-Tyrosine + CO2 + NADH + H+ (R00732, EC 1.3.1.43). Catalysed by cyclohexadieny/prephenate dehydrogenase: tyrC.
L-Ornithine <=> D-Ornithine (R00672, EC 5.1.1.10). Catalysed by amino-acid racemase: mvi_01980.
L-Arogenate <=> L-Phenylalanine. L-Arogenate <=> L-Phenylalanine + H2O + CO2 (R00691, EC 4.2.1.51, 4.2.1.91). Catalysed by cyclohexadienyl dehydratase: pheC_1, pheC_2; prephenate dehydratase: pheA.
N-Acylsphingosine <=> Glucosylceramide. UDP-glucose + N-Acylsphingosine <=> UDP + Glucosylceramide (R01497, EC 2.4.1.80). Catalysed by ceramide glucosyltransferase: mvi_13780, mvi_46390.
Methanol <=> Formaldehyde. Methanol + 2 Ferricytochrome cL <=> Formaldehyde + 2 Ferrocytochrome cL + 2 H+ (R01146, EC 1.1.2.10, 1.1.2.7). Catalysed by methanol dehydrogenase (cytochrome c) subunit 1: mxaF' (mvi_06780); methanol dehydrogenase (cytochrome c) subunit 2: mvi_06810; lanthanide-dependent methanol dehydrogenase: mvi_46800, mvi_49900.
Hexadecanoic acid <=> Palmitoyl-CoA. ATP + Hexadecanoic acid + CoA <=> AMP + Palmitoyl-CoA + Diphosphate (R01280, EC 6.2.1.3). Catalysed by long-chain-fatty-acid---CoA ligase: mvi_04500, fadD (mvi_59470).
Ubiquinone + NADH + H+ => Ubiquinol + NAD+. Ubiquinone + NADH + H+ + 4 H+ <=> Ubiquinol + NAD+ + 4 H+ (R11945, EC 7.1.1.2). Catalysed by NADH-quinone oxidoreductase subunit A: nuoA (mvi_50470); NADH-quinone oxidoreductase subunit B: nuoB (mvi_50460); NADH-quinone oxidoreductase subunit C: nuoC (mvi_50450); NADH-quinone oxidoreductase subunit D: nuoD (mvi_50440); NADH-quinone oxidoreductase subunit E: mvi_50430; NADH-quinone oxidoreductase subunit F: nuoF (mvi_50420); NADH-quinone oxidoreductase subunit G: nuoG (mvi_50410); NADH-quinone oxidoreductase subunit H: nuoH2 (mvi_50400); NADH-quinone oxidoreductase subunit I: nuoI (mvi_50390); NADH-quinone oxidoreductase subunit J: nuoJ (mvi_50380); NADH-quinone oxidoreductase subunit K: nuoK (mvi_50370); NADH-quinone oxidoreductase subunit L: mvi_50360; NADH-quinone oxidoreductase subunit M: mvi_50350; NADH-quinone oxidoreductase subunit N: nuoN (mvi_50340).
D-Ribose 5-phosphate <=> 5-Phospho-alpha-D-ribose 1-diphosphate. ATP + D-Ribose 5-phosphate <=> AMP + 5-Phospho-alpha-D-ribose 1-diphosphate (R01049, EC 2.7.6.1). Catalysed by ribose-phosphate pyrophosphokinase: prs (mvi_21600).
Thiosulfate <=> Sulfate. Thiosulfate + 5 H2O + 8 Ferricytochrome c <=> 2 Sulfate + 8 Ferrocytochrome c + 10 H+ (R10151). Catalysed by L-cysteine S-thiosulfotransferase: mvi_40190; L-cysteine S-thiosulfotransferase: mvi_59440; sulfur-oxidizing protein SoxY: mvi_49820, mvi_59450; sulfur-oxidizing protein SoxZ: mvi_59460.
Salicylate <=> 2,5-Dihydroxybenzoate. Salicylate + NADH + Oxygen + H+ <=> 2,5-Dihydroxybenzoate + NAD+ + H2O (R07709, EC 1.14.13.172). Catalysed by naphthalene 1,2-dioxygenase ferredoxin component: mvi_47130.
Salicylate <=> 2,5-Dihydroxybenzoate. Salicylate + NADPH + Oxygen + H+ <=> 2,5-Dihydroxybenzoate + NADP+ + H2O (R07710, EC 1.14.13.172). Catalysed by naphthalene 1,2-dioxygenase ferredoxin component: mvi_47130.
Hydrogen sulfide <=> Sulfur. Hydrogen sulfide + 2 Ferricytochrome c <=> Sulfur + 2 Ferrocytochrome c + 2 H+ (R09499, EC 1.8.2.3). Catalysed by sulfide dehydrogenase [flavocytochrome c] flavoprotein chain: mvi_59430; cytochrome subunit of sulfide dehydrogenase: mvi_59420.
2-Oxoadipate <=> Glutaryl-CoA. 2-Oxoadipate + CoA + NAD+ <=> Glutaryl-CoA + CO2 + NADH + H+ (R01933, EC 1.2.1.-). Catalysed by dihydrolipoyl dehydrogenase: mvi_02200, lpdA_1, lpdA_2, mvi_27960, mvi_34140; 2-oxoglutarate dehydrogenase E2 component (dihydrolipoamide succinyltransferase): sucB.
3-Dehydroshikimate <=> 3,4-Dihydroxybenzoate. 3-Dehydroshikimate <=> 3,4-Dihydroxybenzoate + H2O (R01627, EC 4.2.1.118). Catalysed by 3-dehydroshikimate dehydratase: mvi_33070.
Malonyl-[acyl-carrier protein] + Hexadecanoyl-[acp] <=> 3-Oxostearoyl-[acp]. Hexadecanoyl-[acp] + Malonyl-[acyl-carrier protein] <=> 3-Oxostearoyl-[acp] + Acyl-carrier protein + CO2 (R07762, EC 2.3.1.179, 2.3.1.41). Catalysed by 3-oxoacyl-[acyl-carrier-protein] synthase I: fabB; 3-oxoacyl-[acyl-carrier-protein] synthase II: fabF_1, fabF_2, mvi_46590.
3-Oxostearoyl-[acp] <=> (3R)-3-Hydroxyoctadecanoyl-[acyl-carrier protein]. 3-Oxostearoyl-[acp] + NADPH + H+ <=> (3R)-3-Hydroxyoctadecanoyl-[acyl-carrier protein] + NADP+ (R07763, EC 1.1.1.100). Catalysed by 3-oxoacyl-[acyl-carrier protein] reductase: mvi_00960, mvi_01240, mvi_07690, fabG_2, fabG_3, mvi_46600, mvi_48920, mvi_59850.
(3R)-3-Hydroxyoctadecanoyl-[acyl-carrier protein] <=> (2E)-Octadecenoyl-[acp]. (3R)-3-Hydroxyoctadecanoyl-[acyl-carrier protein] <=> (2E)-Octadecenoyl-[acp] + H2O (R07764, EC 2.3.1.-, 4.2.1.-). Catalysed by 3-hydroxyacyl-[acyl-carrier-protein] dehydratase: fabZ, mvi_46570.
(2E)-Octadecenoyl-[acp] <=> Octadecanoyl-[acyl-carrier protein]. (2E)-Octadecenoyl-[acp] + NADH + H+ <=> Octadecanoyl-[acyl-carrier protein] + NAD+ (R07765, EC 1.3.1.9). Catalysed by enoyl-[acyl-carrier protein] reductase I: mvi_32150, fabI.
Retinol <=> Retinal. Retinol + NAD+ <=> Retinal + NADH + H+ (R02124, EC 1.1.1.1). Catalysed by alcohol dehydrogenase: mvi_40110, mvi_54080; S-(hydroxymethyl)glutathione dehydrogenase / alcohol dehydrogenase: adhC2 (mvi_53080).
CoA <=> Acyl-carrier protein. CoA + Apo-[acyl-carrier protein] <=> Adenosine 3',5'-bisphosphate + Acyl-carrier protein (R01625, EC 2.7.8.-). Catalysed by 4'-phosphopantetheinyl transferase: mvi_10120.
Pantetheine 4'-phosphate <=> Dephospho-CoA. Dephospho-CoA + H2O <=> Pantetheine 4'-phosphate + AMP (R03036, EC 3.6.1.9). Catalysed by nucleoside triphosphate diphosphatase: mvi_26820.
Acetyl-CoA <=> Malonyl-CoA. Malonyl-CoA <=> Acetyl-CoA + CO2 (R00233, EC 4.1.1.9). Catalysed by malonyl-CoA decarboxylase: mvi_51440.
Acetoacetyl-CoA <=> Acetoacetate. Succinyl-CoA + Acetoacetate <=> Succinate + Acetoacetyl-CoA (R00410, EC 2.8.3.5). Catalysed by 3-oxoacid CoA-transferase subunit A: pcaI (mvi_27720); 3-oxoacid CoA-transferase subunit B: pcaJ (mvi_27710).
Acetoacetyl-CoA <=> (S)-3-Hydroxybutanoyl-CoA. (S)-3-Hydroxybutanoyl-CoA + NADP+ <=> Acetoacetyl-CoA + NADPH + H+ (R01976, EC 1.1.1.157). Catalysed by 3-hydroxybutyryl-CoA dehydrogenase: hbdA, mvi_50160.
(S)-3-Hydroxybutanoyl-CoA <=> (R)-3-Hydroxybutanoyl-CoA (R03276, EC 5.1.2.3). Catalysed by 3-hydroxyacyl-CoA dehydrogenase / enoyl-CoA hydratase / 3-hydroxybutyryl-CoA epimerase: fadB_3.
(R)-3-Hydroxybutanoyl-CoA <=> Poly-beta-hydroxybutyrate. n (R)-3-Hydroxybutanoyl-CoA <=> Poly-beta-hydroxybutyrate + n CoA (R04254, EC 2.3.1.304). Catalysed by poly[(R)-3-hydroxyalkanoate] polymerase subunit PhaC: phbC (mvi_44950).
Poly-beta-hydroxybutyrate <=> (R)-3-((R)-3-Hydroxybutanoyloxy)butanoate. Poly-beta-hydroxybutyrate + H2O <=> Poly[(R)-3-hydroxybutanoate]x + (R)-3-((R)-3-Hydroxybutanoyloxy)butanoate (R05118, EC 3.1.1.75). Catalysed by poly(3-hydroxybutyrate) depolymerase: mvi_12660, mvi_18110.
3-Oxopropanoate <=> beta-Alanine. L-Alanine + 3-Oxopropanoate <=> Pyruvate + beta-Alanine (R00907, EC 2.6.1.18). Catalysed by beta-alanine--pyruvate transaminase: mvi_04900.
Methylmalonate <=> (R)-Methylmalonyl-CoA. Methylmalonate + CoA + ATP <=> (R)-Methylmalonyl-CoA + AMP + Diphosphate (R03383, EC 6.2.1.-). Catalysed by malonyl-CoA/methylmalonyl-CoA synthetase: mvi_51450.
Propanoyl-CoA <=> 2-Methylacetoacetyl-CoA. Propanoyl-CoA + Acetyl-CoA <=> CoA + 2-Methylacetoacetyl-CoA (R00927, EC 2.3.1.16). Catalysed by acetyl-CoA acyltransferase: mvi_47960.
Propanoyl-CoA <=> Enzyme N6-(S-propyldihydrolipoyl)lysine. Propanoyl-CoA + Enzyme N6-(dihydrolipoyl)lysine <=> CoA + Enzyme N6-(S-propyldihydrolipoyl)lysine (R10998, EC 2.3.1.168). Catalysed by 2-oxoisovalerate dehydrogenase E2 component (dihydrolipoyl transacylase): mvi_02190.
2,5-Dichloro-4-oxohex-2-enedioate <=> 2,5-Dichloro-carboxymethylenebut-2-en-4-olide. 2,5-Dichloro-carboxymethylenebut-2-en-4-olide + H2O <=> 2,5-Dichloro-4-oxohex-2-enedioate (R06835, EC 3.1.1.45). Catalysed by carboxymethylenebutenolidase: mvi_46510.
Fumarate <=> L-Aspartate. L-Aspartate <=> Fumarate + Ammonia (R00490, EC 4.3.1.1). Catalysed by aspartate ammonia-lyase: aspA (mvi_35220).
L-Glutamate <=> L-Glutamine. L-Glutamine + H2O <=> L-Glutamate + Ammonia (R00256, EC 3.5.1.2, 3.5.1.38, 6.3.5.5). Catalysed by glutaminase: glsA (mvi_05170); carbamoyl-phosphate synthase large subunit: carB; carbamoyl-phosphate synthase small subunit: carA; glutamin-(asparagin-)ase: ansB (mvi_32290); phosphoribosylformylglycinamidine synthase subunit PurQ / glutaminase: purQ.
L-Glutamate <=> D-Glutamate (R00260, EC 5.1.1.3). Catalysed by glutamate racemase: murI_1 (mvi_57680), murI_2 (mvi_61010).
2-Oxoglutarate <=> L-Glutamate. 2 L-Glutamate + NADP+ <=> L-Glutamine + 2-Oxoglutarate + NADPH + H+ (R00114, EC 1.4.1.13). Catalysed by glutamate synthase (NADPH) large chain: gltB_1; glutamate synthase (NADPH) small chain: gltD.
L-Glutamate <=> (S)-1-Pyrroline-5-carboxylate. (S)-1-Pyrroline-5-carboxylate + NAD+ + 2 H2O <=> L-Glutamate + NADH + H+ (R00707, EC 1.2.1.88). Catalysed by RHH-type transcriptional regulator, proline utilization regulon repressor / proline dehydrogenase / delta 1-pyrroline-5-carboxylate dehydrogenase: putA.
2-Oxoglutarate <=> L-Glutamate. L-Glutamate + NAD+ + H2O <=> 2-Oxoglutarate + Ammonia + NADH + H+ (R00243, EC 1.4.1.2). Catalysed by glutamate dehydrogenase: mvi_59640.
Glyoxylate <=> Glycolate. Glycolate + NADP+ <=> Glyoxylate + NADPH + H+ (R00465, EC 1.1.1.79). Catalysed by glyoxylate/hydroxypyruvate reductase: mvi_09910, mvi_41680, mvi_42800.
(4R)-4-Hydroxy-2-oxoglutarate <=> L-erythro-4-Hydroxyglutamate. L-erythro-4-Hydroxyglutamate + 2-Oxoglutarate <=> (4R)-4-Hydroxy-2-oxoglutarate + L-Glutamate (R05052, EC 2.6.1.1). Catalysed by aspartate aminotransferase: aatA.
L-erythro-4-Hydroxyglutamate <=> L-1-Pyrroline-3-hydroxy-5-carboxylate. L-1-Pyrroline-3-hydroxy-5-carboxylate + NAD+ + 2 H2O <=> L-erythro-4-Hydroxyglutamate + NADH + H+ (R04444, EC 1.2.1.88). Catalysed by RHH-type transcriptional regulator, proline utilization regulon repressor / proline dehydrogenase / delta 1-pyrroline-5-carboxylate dehydrogenase: putA.
L-erythro-4-Hydroxyglutamate <=> L-1-Pyrroline-3-hydroxy-5-carboxylate. L-1-Pyrroline-3-hydroxy-5-carboxylate + NADP+ + 2 H2O <=> L-erythro-4-Hydroxyglutamate + NADPH + H+ (R04445, EC 1.2.1.88). Catalysed by RHH-type transcriptional regulator, proline utilization regulon repressor / proline dehydrogenase / delta 1-pyrroline-5-carboxylate dehydrogenase: putA.
L-erythro-4-Hydroxyglutamate <=> L-4-Hydroxyglutamate semialdehyde. L-erythro-4-Hydroxyglutamate + NADH + H+ <=> L-4-Hydroxyglutamate semialdehyde + NAD+ + H2O (R05051, EC 1.2.1.88). Catalysed by RHH-type transcriptional regulator, proline utilization regulon repressor / proline dehydrogenase / delta 1-pyrroline-5-carboxylate dehydrogenase: putA.
(4R)-4-Hydroxy-2-oxoglutarate <=> L-erythro-4-Hydroxyglutamate. D-Aspartate + (4R)-4-Hydroxy-2-oxoglutarate <=> Oxaloacetate + L-erythro-4-Hydroxyglutamate (R05053, EC 2.6.1.21). Catalysed by D-alanine transaminase: mvi_16390.
Glyoxylate <=> Glycolate. Glycolate + Acceptor <=> Glyoxylate + Reduced acceptor (R00476, EC 1.1.99.14). Catalysed by glycolate dehydrogenase FAD-linked subunit: glcD2; glycolate dehydrogenase FAD-binding subunit: glcE2; glycolate dehydrogenase iron-sulfur subunit: glcF.
L-Serine + Glyoxylate <=> Glycine + Hydroxypyruvate. L-Serine + Pyruvate <=> Hydroxypyruvate + L-Alanine (R00585, EC 2.6.1.51). Catalysed by alanine-glyoxylate transaminase / serine-glyoxylate transaminase / serine-pyruvate transaminase: mvi_28930.
Pyridoxine <=> Pyridoxine phosphate. ATP + Pyridoxine <=> ADP + Pyridoxine phosphate (R01909, EC 2.7.1.35). Catalysed by pyridoxine kinase: pdxY (mvi_04300).
Glycine <=> L-Threonine. L-Threonine <=> Glycine + Acetaldehyde (R00751, EC 4.1.2.48). Catalysed by threonine aldolase: ald (mvi_33970).
Pyruvate <=> (S)-Lactate. (S)-Lactate + 2 Ferricytochrome c <=> Pyruvate + 2 Ferrocytochrome c + 2 H+ (R00196, EC 1.1.2.3). Catalysed by L-lactate dehydrogenase (cytochrome): lldA (mvi_02890), lldD (mvi_42930).
Acetate <=> Acetyl-CoA. ATP + Acetate + CoA <=> ADP + Acetyl-CoA + Orthophosphate (R00229, EC 6.2.1.13). Catalysed by acetate---CoA ligase (ADP-forming): pauA (mvi_23980), mvi_24040.
Acetate <=> Acetyl adenylate. ATP + Acetate <=> Diphosphate + Acetyl adenylate (R00316, EC 6.2.1.1). Catalysed by acetyl-CoA synthetase: mvi_36140, acsA, mvi_54810.
Acetyl adenylate <=> Acetyl-CoA. Acetyl adenylate + CoA <=> AMP + Acetyl-CoA (R00236, EC 6.2.1.1). Catalysed by acetyl-CoA synthetase: mvi_36140, acsA, mvi_54810.
Acetaldehyde <=> Acetate. Acetaldehyde + NAD+ + H2O <=> Acetate + NADH + H+ (R00710, EC 1.2.1.3). Catalysed by aldehyde dehydrogenase (NAD+): mvi_37880, mvi_38060, mvi_56690.
Acetaldehyde <=> Acetate. Acetaldehyde + NADP+ + H2O <=> Acetate + NADPH + H+ (R00711, EC 1.2.1.-). Catalysed by aldehyde dehydrogenase: mvi_19810.
Methylphosphonate <=> alpha-D-Ribose 1-methylphosphonate 5-triphosphate. ATP + Methylphosphonate <=> alpha-D-Ribose 1-methylphosphonate 5-triphosphate + Adenine (R10185, EC 2.7.8.37). Catalysed by alpha-D-ribose 1-methylphosphonate 5-triphosphate synthase subunit PhnL: mvi_49310; alpha-D-ribose 1-methylphosphonate 5-triphosphate synthase subunit PhnI: phnI (mvi_49270); alpha-D-ribose 1-methylphosphonate 5-triphosphate synthase subunit PhnH: phnH (mvi_49260); alpha-D-ribose 1-methylphosphonate 5-triphosphate synthase subunit PhnG: mvi_49250.
alpha-D-Ribose 1-methylphosphonate 5-triphosphate <=> alpha-D-Ribose 1-methylphosphonate 5-phosphate. alpha-D-Ribose 1-methylphosphonate 5-triphosphate + H2O <=> alpha-D-Ribose 1-methylphosphonate 5-phosphate + Diphosphate (R10186, EC 3.6.1.63). Catalysed by alpha-D-ribose 1-methylphosphonate 5-triphosphate diphosphatase: phnM (mvi_49320).
alpha-D-Ribose 1-methylphosphonate 5-phosphate <=> alpha-D-Ribose 1,2-cyclic phosphate 5-phosphate. alpha-D-Ribose 1-methylphosphonate 5-phosphate + S-Adenosyl-L-methionine + Reduced acceptor <=> alpha-D-Ribose 1,2-cyclic phosphate 5-phosphate + Methane + L-Methionine + 5'-Deoxyadenosine + Acceptor (R10204, EC 4.7.1.1). Catalysed by alpha-D-ribose 1-methylphosphonate 5-phosphate C-P lyase: mvi_49280.
alpha-D-Ribose 1,2-cyclic phosphate 5-phosphate <=> D-Ribose 1,5-bisphosphate. alpha-D-Ribose 1,2-cyclic phosphate 5-phosphate + H2O <=> D-Ribose 1,5-bisphosphate (R10205, EC 3.1.4.55). Catalysed by phosphoribosyl 1,2-cyclic phosphate phosphodiesterase: mvi_27560.
D-Ribose 1,5-bisphosphate <=> 5-Phospho-alpha-D-ribose 1-diphosphate. D-Ribose 1,5-bisphosphate + ATP <=> 5-Phospho-alpha-D-ribose 1-diphosphate + ADP (R06836, EC 2.7.4.23). Catalysed by ribose 1,5-bisphosphokinase: phnN (mvi_49330).
(S)-Lactate <=> Lactoyl-CoA. Lactoyl-CoA + Propanoate <=> (S)-Lactate + Propanoyl-CoA (R01449, EC 2.8.3.1). Catalysed by propionate CoA-transferase: mvi_01420.
Pyruvate <=> (R)-Lactate. (R)-Lactate + 2 Ferricytochrome c <=> Pyruvate + 2 Ferrocytochrome c + 2 H+ (R00197, EC 1.1.2.4). Catalysed by D-lactate dehydrogenase (cytochrome): mvi_36520, mvi_58380.
Acetyl phosphate <=> Acetate. Acetyl phosphate + H2O <=> Acetate + Orthophosphate (R00317, EC 3.6.1.7). Catalysed by acylphosphatase: mvi_10700.
Pyruvate <=> Acetyl-CoA. Pyruvate + CoA + NAD+ <=> Acetyl-CoA + CO2 + NADH + H+ (R00209, EC 1.2.1.104). Catalysed by pyruvate dehydrogenase E1 component subunit alpha: pdhA_2 (mvi_27900); pyruvate dehydrogenase E1 component subunit beta: mvi_27910; pyruvate dehydrogenase E1 component: pdhA_1 (mvi_05000), aceE (mvi_14690); dihydrolipoyl dehydrogenase: mvi_02200, lpdA_1, lpdA_2, mvi_27960, mvi_34140; pyruvate dehydrogenase E2 component (dihydrolipoyllysine-residue acetyltransferase): pdhB_1 (mvi_04990), pdhB_2 (mvi_13590), pdhC (mvi_27940).
Pyruvate <=> L-Cysteine. L-Cysteine + H2O <=> Hydrogen sulfide + Pyruvate + Ammonia (R00782, EC 4.4.1.13). Catalysed by cysteine-S-conjugate beta-lyase: mvi_06650, metC.
L-Cystine <=> Thiocysteine. L-Cystine + H2O <=> Pyruvate + Ammonia + Thiocysteine (R02408, EC 4.4.1.13). Catalysed by cysteine-S-conjugate beta-lyase: mvi_06650, metC.
L-Cysteate <=> 3-Sulfopyruvate. L-Cysteate + 2-Oxoglutarate <=> 3-Sulfopyruvate + L-Glutamate (R02433, EC 2.6.1.1). Catalysed by aspartate aminotransferase: aatA.
Pyruvate <=> D-Alanine. D-Alanine + 2-Oxoglutarate <=> Pyruvate + D-Glutamate (R01148, EC 2.6.1.21). Catalysed by D-alanine transaminase: mvi_16390.
D-Alanine <=> D-Alanyl-D-alanine. ATP + 2 D-Alanine <=> ADP + Orthophosphate + D-Alanyl-D-alanine (R01150, EC 6.3.2.4). Catalysed by D-alanine-D-alanine ligase: ddlA (mvi_39190).
Pyruvate <=> D-Alanine. D-Amino acid + Pyruvate <=> 2-Oxo acid + D-Alanine (R01344, EC 2.6.1.21). Catalysed by D-alanine transaminase: mvi_16390.
Pyruvate <=> Mercaptopyruvate. Mercaptopyruvate + Thioredoxin <=> Hydrogen sulfide + Pyruvate + Thioredoxin disulfide (R03105, EC 2.8.1.2). Catalysed by thiosulfate/3-mercaptopyruvate sulfurtransferase: mvi_26280.
L-Cysteine <=> D-Cysteine (R00903, EC 5.1.1.10). Catalysed by amino-acid racemase: mvi_01980.
Pyruvate <=> Acetate. Pyruvate + Ubiquinone + H2O <=> Acetate + Ubiquinol + CO2 (R03145, EC 1.2.5.1). Catalysed by pyruvate dehydrogenase (quinone): mvi_22410, poxB (mvi_60070).
3-Sulfinylpyruvate <=> 3-Sulfino-L-alanine. 3-Sulfino-L-alanine + 2-Oxoglutarate <=> 3-Sulfinylpyruvate + L-Glutamate (R02619, EC 2.6.1.1). Catalysed by aspartate aminotransferase: aatA.
L-Cysteine + [Enzyme]-cysteine <=> [Enzyme]-S-sulfanylcysteine. [Enzyme]-cysteine + L-Cysteine <=> [Enzyme]-S-sulfanylcysteine + L-Alanine (R07460, EC 2.8.1.7). Catalysed by cysteine desulfurase: nifS_1 (mvi_43810), nifS_2 (mvi_60420).
Taurine <=> Sulfoacetaldehyde. Taurine + Pyruvate <=> Sulfoacetaldehyde + L-Alanine (R05652, EC 2.6.1.77). Catalysed by taurine-pyruvate aminotransferase: yhxA (mvi_53040).
Mercaptopyruvate <=> L-Cysteine. L-Cysteine + 2-Oxoglutarate <=> Mercaptopyruvate + Glutamate (R00896, EC 2.6.1.1). Catalysed by aspartate aminotransferase: aatA.
Phosphoenolpyruvate <=> Pyruvate. Nucleoside triphosphate + Pyruvate <=> NDP + Phosphoenolpyruvate (R02320, EC 2.7.1.40). Catalysed by pyruvate kinase: mvi_07480, pykA.
Oxaloacetate <=> L-Aspartate. L-Aspartate + H2O + Oxygen <=> Oxaloacetate + Ammonia + Hydrogen peroxide (R00357, EC 1.4.3.16). Catalysed by L-aspartate oxidase: nadB.
Glyoxylate <=> Glycolate. Glycolate + NAD+ <=> Glyoxylate + NADH + H+ (R00717, EC 1.1.1.26, 1.1.1.29). Catalysed by glyoxylate reductase: mvi_32100; glycerate dehydrogenase: mvi_28920.
2-Oxoglutarate <=> Succinyl-CoA. 2-Oxoglutarate + CoA + NAD+ <=> Succinyl-CoA + CO2 + NADH + H+ (R08549, EC 1.2.1.105). Catalysed by 2-oxoglutarate dehydrogenase E1 component: sucA; dihydrolipoyl dehydrogenase: mvi_02200, lpdA_1, lpdA_2, mvi_27960, mvi_34140; 2-oxoglutarate dehydrogenase E2 component (dihydrolipoamide succinyltransferase): sucB.
D-Glutamate <=> D-Glutamine. D-Glutamine + H2O <=> D-Glutamate + Ammonia (R01579, EC 3.5.1.2, 3.5.1.38). Catalysed by glutaminase: glsA; glutamin-(asparagin-)ase: ansB; phosphoribosylformylglycinamidine synthase subunit PurQ / glutaminase: purQ.
L-Glutamine <=> D-Glutamine (R00579, EC 5.1.1.10). Catalysed by amino-acid racemase: mvi_01980.
(3S)-Citramalyl-CoA <=> (S)-2-Methylmalate. Succinyl-CoA + (S)-2-Methylmalate <=> Succinate + (3S)-Citramalyl-CoA (R03154, EC 2.8.3.22). Catalysed by itaconate CoA-transferase: mvi_38070.
Long-chain acyl-[acyl-carrier protein] <=> 5'-Methylthioadenosine. Acyl-[acyl-carrier protein] + S-Adenosyl-L-methionine <=> Acyl-carrier protein + 5'-Methylthioadenosine + N-Acyl-L-homoserine lactone (R08940, EC 2.3.1.184). Catalysed by acyl homoserine lactone synthase: mvi_61410.
Succinate semialdehyde <=> 2,4-Dihydroxyhept-2-enedioate. Succinate semialdehyde + Pyruvate <=> 2,4-Dihydroxyhept-2-enedioate (R01647, EC 4.1.2.52). Catalysed by 4-hydroxy-2-oxoheptanedioate aldolase: mvi_12580, hpcH (mvi_42170).
4-Hydroxybutanoic acid <=> Succinate semialdehyde. 4-Hydroxybutanoic acid + NAD+ <=> Succinate semialdehyde + NADH + H+ (R01644, EC 1.1.1.61). Catalysed by 4-hydroxybutyrate dehydrogenase: mvi_51370.
2-Hydroxy-6-oxoocta-2,4,7-trienoate <=> 3-Vinylcatechol. 3-Vinylcatechol + Oxygen <=> 2-Hydroxy-6-oxoocta-2,4,7-trienoate (R05404, EC 1.13.11.2). Catalysed by catechol 2,3-dioxygenase: mvi_13080.
2-Methylpropanoyl-CoA <=> 2-Methylprop-2-enoyl-CoA. 2-Methylpropanoyl-CoA + Acceptor <=> 2-Methylprop-2-enoyl-CoA + Reduced acceptor (R02661, EC 1.3.8.1, 1.3.8.7). Catalysed by butyryl-CoA dehydrogenase: mvi_51270; acyl-CoA dehydrogenase: acd_1, mvi_06440, mvi_08330, mvi_11740, mvi_19550.
2-Methylprop-2-enoyl-CoA <=> (S)-3-Hydroxyisobutyryl-CoA. 2-Methylprop-2-enoyl-CoA + H2O <=> (S)-3-Hydroxyisobutyryl-CoA (R04224, EC 4.2.1.17). Catalysed by enoyl-CoA hydratase: mvi_31980; 3-hydroxyacyl-CoA dehydrogenase / enoyl-CoA hydratase / 3-hydroxybutyryl-CoA epimerase: fadB_3.
(S)-3-Hydroxyisobutyrate <=> (S)-Methylmalonate semialdehyde. (S)-3-Hydroxyisobutyrate + NAD+ <=> (S)-Methylmalonate semialdehyde + NADH + H+ (R05066, EC 1.1.1.31). Catalysed by 3-hydroxyisobutyrate dehydrogenase: mvi_34510, mvi_36840, mvi_37890.
